Ubiquinone and other terpenoid-quinone biosynthesis in an organism or community that the file does not name
Subsystem of S50_minglc_871_04-11-2021 (andreas-wagner-uzh/community-assembly-2022), a genome-scale metabolic model of an organism or community that the file does not name. It holds 3 reactions.
The model file names no subsystems; reactions are grouped by the subsystem or pathway that their identifiers have in BiGG, VMH, KEGG or MetaCyc, so a group may be only a fragment of its pathway.

- NADPH + O2 + H+ + 2-Octaprenylphenol → H2O + NADP + 2-Octaprenyl-6-hydroxyphenol in the cytosol. rxn03394, no gene assigned.
- NADPH + O2 + H+ + cinnm → H2O + NADP + 4-Coumarate in the cytosol. trans-cinnamate,NADPH:oxygen oxidoreductase (4-hydroxylating), no gene assigned.
- ATP + CoA + 4-Coumarate → PPi + AMP + 4-Coumaroyl-CoA in the cytosol. 4-Coumarate:CoA ligase (AMP-forming), no gene assigned.